KBase model GCF_000017865.1: Lysine biosynthesis
Organism: Pseudothermotoga lettingae TMO
7 reactions and 3 genes.
The model file names no subsystems; reactions are grouped by the subsystem or pathway that their identifiers have in BiGG, VMH, KEGG or MetaCyc, so a group may be only a fragment of its pathway.

reaction | equation | compartment | EC | gene rule | PMID
LL-2,6-Diaminoheptanedioate 2-epimerase | LL-2,6-Diaminopimelate <-> meso-2,6-Diaminopimelate | cytosol | 5.1.1.7 | TLET_RS10030 | -
meso-2,6-diaminoheptanedioate carboxy-lyase (L-lysine-forming) | H+ + meso-2,6-Diaminopimelate -> CO2 + L-Lysine | cytosol | 4.1.1.20 | TLET_RS06475 | -
UDP-N-acetylmuramoyl-L-alanyl-D-glutamate:(L)-meso-2,6-diaminoheptanedioate gamma-ligase (ADP-forming) | ATP + meso-2,6-Diaminopimelate + UDP-N-acetylmuramoyl-L-alanyl-D-glutamate -> ADP + Phosphate + H+ + UDP-N-acetylmuramoyl-L-alanyl-D-gamma-glutamyl-meso-2-6-diaminopimelate | cytosol | 6.3.2.13 | - | -
UDP-N-acetylmuramoyl-L-alanyl-D-glutamyl-meso-2,6-diaminoheptanedioate:D-alanyl-D-alanine ligase(ADP-forming) | ATP + Ala-Ala + UDP-N-acetylmuramoyl-L-alanyl-D-gamma-glutamyl-meso-2-6-diaminopimelate -> ADP + Phosphate + H+ + UDP-N-acetylmuramoyl-L-alanyl-D-glutamyl-6-carboxy-L-lysyl-D-alanyl- D-alanine | cytosol | 6.3.2.10, 6.3.2.15 | - | -
rxn03012 | L-2-Amino-6-oxopimelate -> H2O + H+ + tetrahydrodipicolinate | cytosol | 3.5.99.- | - | -
Acetyl-CoA:L-2,3,4,5-tetrahydrodipicolinate N2-acetyltransferase | H2O + Acetyl-CoA + tetrahydrodipicolinate <-> CoA + L-2-Acetamido-6-oxopimelate | cytosol | 2.3.1.89 | TLET_RS10025 | -
2,3,4,5-Tetrahydrodipicolinate:NADP+ oxidoreductase | NADPH + H+ + Dihydrodipicolinate -> NADP + tetrahydrodipicolinate | cytosol | 1.3.1.26 | - | -